One subsystem of EMBL GEMs Vibrio genomosp F6 str FF 238, a genome-scale metabolic model of Vibrio genomosp F6 str FF 238: 13 reactions and 18 genes.
The model file names no subsystems; reactions are grouped by the subsystem or pathway that their identifiers have in BiGG, VMH, KEGG or MetaCyc, so a group may be only a fragment of its pathway.

1. Aspartate kinase, EC 2.7.2.4
   L-Aspartate + ATP <-> 4-Phospho-L-aspartate + ADP  (cytosol)
   Genes: WP_017051045.1 or WP_017052593.1 or WP_017054191.1 or WP_029203397.1

2. Aspartate-semialdehyde dehydrogenase, EC 1.2.1.11
   L-Aspartate 4-semialdehyde + Nicotinamide adenine dinucleotide phosphate + Phosphate <-> 4-Phospho-L-aspartate + H+ + Nicotinamide adenine dinucleotide phosphate - reduced  (cytosol)
   Genes: WP_017052450.1 or WP_029203471.1

3. L-allo-threonine dehydrogenase, EC 1.1.1.381
   L-Allo-threonine + Nicotinamide adenine dinucleotide phosphate <-> L-2-Amino-3-oxobutanoate + H+ + Nicotinamide adenine dinucleotide phosphate - reduced  (cytosol)
   Genes: WP_017052369.1 or WP_017052880.1

4. Homoserine dehydrogenase (NADPH), EC 1.1.1.3
   L-Homoserine + Nicotinamide adenine dinucleotide phosphate <-> L-Aspartate 4-semialdehyde + H+ + Nicotinamide adenine dinucleotide phosphate - reduced  (cytosol)
   Genes: WP_017051045.1 or WP_017052593.1

5. Dihydrodipicolinate synthase
   L-Aspartate 4-semialdehyde + Pyruvate -> 2,3-Dihydrodipicolinate + H+ + 2 H2O  (cytosol)
   Genes: WP_017054234.1

6. Dihydrodipicolinate reductase (NADPH), EC 1.3.1.26
   2,3-Dihydrodipicolinate + H+ + Nicotinamide adenine dinucleotide phosphate - reduced -> Nicotinamide adenine dinucleotide phosphate + 2,3,4,5-Tetrahydrodipicolinate  (cytosol)
   Genes: WP_017051064.1

7. Tetrahydrodipicolinate succinylase, EC 2.3.1.117
   H2O + Succinyl-CoA + 2,3,4,5-Tetrahydrodipicolinate -> Coenzyme A + N-Succinyl-2-L-amino-6-oxoheptanedioate  (cytosol)
   Genes: WP_017054052.1

8. Succinyldiaminopimelate transaminase, EC 2.6.1.17
   2-Oxoglutarate + N-Succinyl-LL-2,6-diaminoheptanedioate <-> L-Glutamate + N-Succinyl-2-L-amino-6-oxoheptanedioate  (cytosol)
   Genes: WP_029203370.1

9. Homoserine kinase, EC 2.7.1.39
   ATP + L-Homoserine -> ADP + H+ + O-Phospho-L-homoserine  (cytosol)
   Genes: WP_017051044.1

10. Threonine synthase, EC 4.2.3.1
   H2O + O-Phospho-L-homoserine -> Phosphate + L-Threonine  (cytosol)
   Genes: WP_017051043.1 or WP_017052215.1

11. Succinyl-diaminopimelate desuccinylase, EC 3.5.1.18
   H2O + N-Succinyl-LL-2,6-diaminoheptanedioate -> LL-2,6-Diaminoheptanedioate + Succinate  (cytosol)
   Genes: WP_017054230.1

12. Diaminopimelate epimerase, EC 5.1.1.7
   LL-2,6-Diaminoheptanedioate <-> Meso-2,6-Diaminoheptanedioate  (cytosol)
   Genes: WP_017052863.1

13. Diaminopimelate decarboxylase, EC 4.1.1.20
   Meso-2,6-Diaminoheptanedioate + H+ -> CO2 + L-Lysine  (cytosol)
   Genes: WP_017052862.1

Genes: WP_017052450.1, WP_029203471.1, WP_017051045.1, WP_017052593.1, WP_017054191.1, WP_029203397.1, WP_017052369.1, WP_017052880.1, WP_017052862.1, WP_017052863.1, WP_017051064.1, WP_017054234.1, WP_017051044.1, WP_017054230.1, WP_029203370.1, WP_017054052.1, WP_017051043.1, WP_017052215.1

Subsystem: Threonine and Lysine Metabolism